One subsystem of Aliivibrio_sp_A26_bc70_testmultiplegenomes (TheMEMOLab/SalmonMicrobialGenomeAtlas_SMGA), a genome-scale metabolic model of an organism or community that the file does not name: 23 reactions and 15 genes.
The model file names no subsystems; reactions are grouped by the subsystem or pathway that their identifiers have in BiGG, VMH, KEGG or MetaCyc, so a group may be only a fragment of its pathway.

- 2 5-Amino-4-oxopentanoate -> 2 H2O + H+ + Porphobilinogen in the cytosol. 5 aminolevulinate hydro lyase adding 5 aminolevulinate and cyclizing porphobilinogen forming (EC 4.2.1.24), encoded by Aliivibrio_sp._A26_bc70__testmultiplegenomes.RAST.CDS.60.
- H2O + 4 Porphobilinogen -> 4 Ammonium + Hydroxymethylbilane in the cytosol. porphobilinogen 4 2 carboxyethyl 3 carboxymethylpyrrol 2 ylmethyltransferase hydrolysing (EC 2.5.1.61, 4.3.1.8), encoded by Aliivibrio_sp._A26_bc70__testmultiplegenomes.RAST.CDS.48.
- Hydroxymethylbilane <-> H2O + Uroporphyrinogen III in the cytosol. Hydroxymethylbilane hydro lyasecyclizing (EC 4.2.1.75), encoded by Aliivibrio_sp._A26_bc70__testmultiplegenomes.RAST.CDS.49.
- 4 H+ + Uroporphyrinogen III -> 4 CO2 + Coproporphyrinogen III in the cytosol. Uroporphyrinogen III carboxy lyase (EC 4.1.1.37), encoded by Aliivibrio_sp._A26_bc70__testmultiplegenomes.RAST.CDS.275.
- 2 H+ + O2 + Coproporphyrinogen III -> 2 H2O + 2 CO2 + Protoporphyrinogen IX in the cytosol. Coproporphyrinogen oxygen oxidoreductasedecarboxylating (EC 1.3.3.3), encoded by Aliivibrio_sp._A26_bc70__testmultiplegenomes.RAST.CDS.3600.
- 2 S-Adenosyl-L-methionine + Coproporphyrinogen III -> 2 CO2 + 2 L-Methionine + Protoporphyrinogen IX + 2 5'-Deoxyadenosine in the cytosol. coproporphyrinogen III S adenosyl L methionine oxidoreductasedecarboxylating (EC 1.3.98.3, 1.3.99.22), encoded by Aliivibrio_sp._A26_bc70__testmultiplegenomes.RAST.CDS.35.
- ATP + Cob(I)alamin -> Inorganic triphosphate + Adenosylcobalamin in the cytosol. ATP cobIalamin Co beta adenosyltransferase (EC 2.5.1.17), encoded by Aliivibrio_sp._A26_bc70__testmultiplegenomes.RAST.CDS.2985 or (Aliivibrio_sp._A26_bc70__testmultiplegenomes.RAST.CDS.2839 or Aliivibrio_sp._A26_bc70__testmultiplegenomes.RAST.CDS.945).
- 5-Amino-4-oxopentanoate <-> L-Glutamate 1-semialdehyde in the cytosol. S 4 Amino 5 oxopentanoate 4 5 aminomutase (EC 5.4.3.8), encoded by Aliivibrio_sp._A26_bc70__testmultiplegenomes.RAST.CDS.2433.
- 2 H+ + Siroheme <-> Fe2+ + Sirohydrochlorin in the cytosol. S Adenosyl L methionine uroporphyrin III C methyltransferase (EC 4.99.1.4), encoded by Aliivibrio_sp._A26_bc70__testmultiplegenomes.RAST.CDS.1222.
- Fe2+ + Protoporphyrin <-> 2 H+ + Protoheme in the cytosol. protoheme ferro lyase protoporphyrin forming (EC 4.99.1.1), encoded by Aliivibrio_sp._A26_bc70__testmultiplegenomes.RAST.CDS.2071.
- NAD+ + Dihydrosirohydrochlorin <-> 2 H+ + NADH + Sirohydrochlorin in the cytosol. S Adenosyl L methionine uroporphyrin III C methyltransferase (EC 1.3.1.76), encoded by Aliivibrio_sp._A26_bc70__testmultiplegenomes.RAST.CDS.1222.
- Nicotinate D-ribonucleotide + 5,6-Dimethylbenzimidazole -> H+ + Nicotinate + N1-(5-Phospho-alpha-D-ribosyl)-5,6-dimethylbenzimidazole in the cytosol. Nicotinate nucleotide dimethylbenzimidazole phospho D ribosyltransferase (EC 2.4.2.21), encoded by unknown gene.
- H2O + N1-(5-Phospho-alpha-D-ribosyl)-5,6-dimethylbenzimidazole -> Phosphate + N1-(alpha-D-ribosyl)-5,6-dimethylbenzimidazole in the cytosol. R04594 (EC 3.1.3.73), encoded by unknown gene.
- N1-(alpha-D-ribosyl)-5,6-dimethylbenzimidazole + Adenosine-GDP-cobinamide -> H+ + GMP + Adenosylcobalamin in the cytosol. R05223 (EC 2.7.8.26), encoded by unknown gene.
- 4 H+ + Uroporphyrinogen I(8-) -> 4 CO2 + Coproporphyrinogen I in the cytosol. Uroporphyrinogen I carboxy lyase (EC 4.1.1.37), encoded by Aliivibrio_sp._A26_bc70__testmultiplegenomes.RAST.CDS.275.
- ATP + H+ + Cob(I)yrinate a,c diamide -> Inorganic triphosphate + Adenosyl cobyrinate diamide in the cytosol. ATP cobIyrinic acid a c diamide Cobeta adenosyltransferase (EC 2.5.1.17), encoded by Aliivibrio_sp._A26_bc70__testmultiplegenomes.RAST.CDS.2985 or (Aliivibrio_sp._A26_bc70__testmultiplegenomes.RAST.CDS.2839 or Aliivibrio_sp._A26_bc70__testmultiplegenomes.RAST.CDS.945).
- 4 ATP + 4 H2O + 4 L-Glutamine + Adenosyl cobyrinate diamide -> 4 H+ + 4 ADP + 4 Phosphate + 4 L-Glutamate + Adenosyl-cobyric acid in the cytosol. R05225 (EC 6.3.5.10), encoded by Aliivibrio_sp._A26_bc70__testmultiplegenomes.RAST.CDS.3083.
- ATP + Adenosyl-cobyric acid + D-1-Aminopropan-2-ol O-phosphate -> H+ + ADP + Phosphate + Adenosyl cobinamide phosphate in the cytosol. adenosylcobyric acid R 1 aminopropan 2 yl phosphate ligase (EC 6.3.1.10), encoded by Aliivibrio_sp._A26_bc70__testmultiplegenomes.RAST.CDS.2427.
- GTP + Adenosyl cobinamide phosphate -> H+ + Diphosphate + Adenosine-GDP-cobinamide in the cytosol. R05222 (EC 2.7.7.62), encoded by unknown gene.
- ATP + Adenosyl-cobyric acid + 1-Aminopropan-2-ol -> H+ + ADP + Phosphate + Adenosyl cobinamide in the cytosol. adenosylcobyric acid R 1 aminopropan 2 ol ligase ADP forming (EC 6.3.1.10), encoded by Aliivibrio_sp._A26_bc70__testmultiplegenomes.RAST.CDS.2427.
- ATP + Adenosyl cobinamide -> H+ + ADP + Adenosyl cobinamide phosphate in the cytosol. R05221 (EC 2.7.1.156), encoded by Aliivibrio_sp._A26_bc70__testmultiplegenomes.RAST.CDS.1702.
- GTP + Adenosyl cobinamide -> H+ + GDP + Adenosyl cobinamide phosphate in the cytosol. R06558 (EC 2.7.1.156), encoded by Aliivibrio_sp._A26_bc70__testmultiplegenomes.RAST.CDS.1702.
- ATP + H+ + Cobinamide -> Inorganic triphosphate + Adenosyl cobinamide in the cytosol. ATP cobinamide Cobeta adenosyltransferase (EC 2.5.1.17), encoded by Aliivibrio_sp._A26_bc70__testmultiplegenomes.RAST.CDS.2985 or (Aliivibrio_sp._A26_bc70__testmultiplegenomes.RAST.CDS.945 or Aliivibrio_sp._A26_bc70__testmultiplegenomes.RAST.CDS.2839).

Subsystem: Porphyrin and chlorophyll metabolism